Methionine and cysteine metabolism in Providencia stuartii ATCC 25827
Subsystem of AGORA 1.03 Providencia stuartii ATCC 25827, a genome-scale metabolic model of Providencia stuartii ATCC 25827. It holds 23 reactions and 22 genes.

1. Methyltransferase (5MTHCYST)
   5 Methyltetrahydropteroyltri L glutamate + S-Adenosyl-L-homocysteine + H+ <=> S-Adenosyl-L-methionine + Tetrahydropteroyltri L glutamate  (cytosol)
   Genes: 471874.6.peg.3349

2. Adenosylhomocysteinase (AHC)
   S-Adenosyl-L-homocysteine + H2O <=> Adenosine + L-homocysteine  (cytosol)
   Genes: 471874.6.peg.173 or 471874.6.peg.1777

3. O-Acetyl-L-homoserine acetate-lyase (AHSERL3)
   O-Acetyl-L-homoserine + Reduced thioredoxin + thiosulfate(2-) <=> acetate + H+ + L-homocysteine + Sulfite + Oxidized thioredoxin  (cytosol)
   Genes: 471874.6.peg.3784

4. cysteine synthase (Thiosulfate) (CYSS3r)
   O-Acetyl-L-serine + Reduced thioredoxin + thiosulfate(2-) <=> acetate + L-cysteine + H+ + Sulfite + Oxidized thioredoxin  (cytosol)
   Genes: 471874.6.peg.2336 or 471874.6.peg.2340

5. Cysteine Desulfhydrase (CYSDS), EC 4.4.1.1, 4.4.1.28, 4.4.1.8
   L-cysteine + H2O => Hydrogen sulfide + Ammonium + pyruvate  (cytosol)
   Genes: 471874.6.peg.4107

6. O-acetylhomoserine (thiol)-lyase (AHSERL2), EC 2.5.1.49
   O-Acetyl-L-homoserine + Hydrogen sulfide => acetate + H+ + L-homocysteine  (cytosol)
   Genes: 471874.6.peg.3784

7. Cystathionine Beta-Synthase (CYSTS), EC 4.2.1.22
   L-homocysteine + L-serine => L-cystathionine + H2O  (cytosol)
   Genes: 471874.6.peg.3127

8. cystathionine b-lyase (CYSTL), EC 4.4.1.8
   L-cystathionine + H2O => L-homocysteine + Ammonium + pyruvate  (cytosol)
   Genes: 471874.6.peg.4107

9. Methionine Synthase (METS), EC 2.1.1.13
   5-Methyltetrahydrofolate + L-homocysteine => H+ + L-methionine + 5,6,7,8-Tetrahydrofolate  (cytosol)
   Genes: 471874.6.peg.3739

10. Methionine Adenosyltransferase (METAT), EC 2.5.1.6
   ATP + H2O + L-methionine => S-Adenosyl-L-methionine + phosphate + Diphosphate  (cytosol)
   Genes: 471874.6.peg.2547

11. 5 methyltetrahydropteroyltriglutamate homocysteine S methyltransferase (MTHPTGHM)
   5 Methyltetrahydropteroyltri L glutamate + L-homocysteine => L-methionine + Tetrahydropteroyltri L glutamate  (cytosol)
   Genes: 471874.6.peg.3349

12. cysteine synthase (CYSS), EC 2.5.1.47, 2.5.1.65
   O-Acetyl-L-serine + Hydrogen sulfide => acetate + L-cysteine + H+  (cytosol)
   Genes: 471874.6.peg.2336 or 471874.6.peg.2340

13. O-Acetyl-L-homoserine succinate-lyase (adding cysteine) (METB1), EC 2.5.1.48
   O-Acetyl-L-homoserine + L-cysteine => acetate + L-cystathionine + H+  (cytosol)
   Genes: 471874.6.peg.3306

14. O-succinylhomoserine lyase (L-cysteine) (SHSL1), EC 2.5.1.48
   L-cysteine + O-Succinyl-L-homoserine => L-cystathionine + H+ + Succinate  (cytosol)
   Genes: 471874.6.peg.2113 and 471874.6.peg.2117

15. O-succinylhomoserine lyase (elimination), reversible (SHSL4r), EC 2.5.1.48, 4.2.99.9, 4.3.1
   H2O + O-Succinyl-L-homoserine <=> 2-Oxobutanoate + H+ + Ammonium + Succinate  (cytosol)
   Genes: 471874.6.peg.3306

16. O-succinylhomoserine lyase (H2S), irreversible (SHSL2), EC 2.5.1.-, 2.5.1.48
   Hydrogen sulfide + O-Succinyl-L-homoserine => H+ + L-homocysteine + Succinate  (cytosol)
   Genes: 471874.6.peg.3306

17. sulfite reductase (NADPH2) (SULR), EC 1.8.1.2
   3 H2O + Hydrogen sulfide + 3 NADP+ <=> 5 H+ + 3 NADPH + Sulfite  (cytosol)
   Genes: 471874.6.peg.2846 and 471874.6.peg.2847

18. S-adenosylhomocysteine nucleosidase reversible (AHCYSNS_r), EC 3.2.2.9
   S-Adenosyl-L-homocysteine + H2O <=> Adenine + S-Ribosyl-L-homocysteine  (cytosol)
   Genes: 471874.6.peg.2694

19. S-ribosylhomocysteine cleavage enzyme (RHCCE), EC 4.4.1.21
   S-Ribosyl-L-homocysteine => 4,5-dihydroxy-2,3-pentanedione + L-homocysteine  (cytosol)
   Genes: 471874.6.peg.3437

20. homoserine O-succinyltransferase (HSST), EC 2.3.1.46
   L-homoserine + Succinyl-CoA => CoA + O-Succinyl-L-homoserine  (cytosol)
   Genes: 471874.6.peg.3729

21. RE3009C
   Phosphoadenosine phosphosulfate + Reduced thioredoxin => 2 H+ + adenosine 3,5-bismonophosphate(4-) + Sulfite + Oxidized thioredoxin  (cytosol)
   Genes: 471874.6.peg.2845

22. Serine acetyltransferase (EC 2.3.1.30) (SERATi)
   Acetyl-CoA + L-serine => O-Acetyl-L-serine + CoA  (cytosol)
   Genes: 471874.6.peg.3224

23. L-Serine Ammonia-Lyase Ec:4.3.1.17 (r0060)
   L-serine => Ammonium + pyruvate  (cytosol)
   Genes: 471874.6.peg.1965 or 471874.6.peg.920